One subsystem of Roseibacterium-elongatum (paromita98/RECONSTRUCTION-OF-GENOME-SCALE-METABOLIC-MODEL), a genome-scale metabolic model of Roseicyclus elongatus: 7 reactions and 3 genes.

- 2 Cytochrome c3+ + L-Lactate -> 2 H+ + Pyruvate + 2 Cytochrome c2+ in the cytosol. (S)-Lactate:ferricytochrome-c 2-oxidoreductase (EC 1.1.2.3), encoded by NZ_CP004372_1_3316554_3317723 or NZ_CP004372_1_423636_424754.
- H+ + CO2 + Acetyl-CoA + 2 Reducedferredoxin <-> Pyruvate + CoA + 2 Oxidizedferredoxin in the cytosol. pyruvate ferredoxin oxidoreductase (EC 1.2.7.1, 1.2.7.2), no gene assigned.
- 2 H+ + Pyruvate + CoA + FMN -> CO2 + Acetyl-CoA + FMNH2 in the cytosol. PDH2 (EC 1.2.7.1, 1.2.7.2), no gene assigned.
- Phosphate + Acetyl-CoA <-> CoA + Acetylphosphate in the cytosol. acetyl-CoA:phosphate acetyltransferase (EC 2.3.1.8), no gene assigned.
- ATP + Acetate <-> ADP + Acetylphosphate in the cytosol. ATP:acetate phosphotransferase (EC 2.7.2.15, 2.7.2.1), no gene assigned.
- D-Lactate + 2 Ferricytochrome c-553 <-> Pyruvate + 2 Ferrocytochrome c-553 in the cytosol. (R)-Lactate:ferricytochrome-c-553 2-oxidoreductase (EC 1.1.2.5), encoded by NZ_CP004372_1_1581644_1583032.
- CoA + 2-Oxobutyrate + 2 Oxidizedferredoxin -> H+ + CO2 + Propionyl-CoA + 2 Reducedferredoxin in the cytosol. 2-oxobutanoate:ferredoxin 2-oxidoreductase (CoA-propionylating) (EC 1.2.7.1, 1.2.7.2), no gene assigned.

Genes: NZ_CP004372_1_3316554_3317723, NZ_CP004372_1_423636_424754, NZ_CP004372_1_1581644_1583032

Subsystem: lactate fermentation to acetate, CO2 and hydrogen (Desulfovibrionales)